Beta-alanine metabolism in Staphylococcus aureus subsp aureus JH1
Subsystem of AGORA2 Staphylococcus aureus subsp aureus JH1, a genome-scale metabolic model of Staphylococcus aureus subsp aureus JH1, version 2.01. It holds 4 reactions and 3 genes.

- 4-Aminobutanal + H2O + NAD+ -> 4-Aminobutanoate + 2 H+ + NADH in the cytosol. Aminobutyraldehyde Dehydrogenase (EC 1.2.1.-, 1.2.1.19, 1.2.1.3), encoded by SAURJH1_RS10745 or SAURJH1_RS11720. Rhea 19108; KEGG R02549; MetaNetX MNXR95191.
- 4-Aminobutanal + H2O + NADP+ <-> 4-Aminobutanoate + 2 H+ + NADPH in the cytosol. 4-Aminobutyraldehyde:nad[c]+ oxidoreductase (EC 1.2.1.3), encoded by SAURJH1_RS11720 or SAURJH1_RS10745. MetaNetX MNXR14923.
- L-aspartate + H+ -> beta-alanine + CO2 in the cytosol. Aspartate 1-Decarboxylase (EC 4.1.1.11, 4.1.1.15), encoded by 359787.11.2726.peg. Rhea 19500; KEGG R00489; MetaNetX MNXR96077.
- beta-Aminopropion aldehyde + H2O + NAD+ -> beta-alanine + 2 H+ + NADH in the cytosol. Beta-Aminopropion Aldehyde:NAD+ Oxidoreductase, encoded by SAURJH1_RS11720 or SAURJH1_RS10745. MetaNetX MNXR95891.